790_or_mb1_mdr_rdr_dp_mb2_lib_bz_fix (JorgeAEP/JorgeEspejel_MasterThesis): Cell Envelope Biosynthesis
Organism: an organism or community that the file does not name
52 reactions and 51 genes.
The model file names no subsystems; reactions are grouped by the subsystem or pathway that their identifiers have in BiGG, VMH, KEGG or MetaCyc, so a group may be only a fragment of its pathway.

reaction | equation | compartment | EC | gene rule | PMID
3HAD140: 3-hydroxyacyl-[acyl-carrier-protein] dehydratase (n-C14:0) | (R)-3-Hydroxytetradecanoyl-[acyl-carrier protein] -> H2O + Trans-Tetradec-2-enoyl-[acyl-carrier protein] | cytosol | 2.3.1.-, 2.3.1.85, 2.3.1.86, 4.2.1.59, 4.2.1.61 | COMOFD_00507 or COMOFD_04131 | -
EAR140x: Enoyl-[acyl-carrier-protein] reductase (NADH) (n-C14:0) | H+ + NADH + Trans-Tetradec-2-enoyl-[acyl-carrier protein] -> Myristoyl-ACP (n-C14:0ACP) + NAD+ | cytosol | 2.3.1.- | COMOFD_02129 | -
FA140ACPHi: Fatty-acyl-ACP hydrolase | H2O + Myristoyl-ACP (n-C14:0ACP) -> Acyl carrier protein + H+ + Tetradecanoate (n-C14:0) | cytosol | 3.1.2.14 | COMOFD_00636 or COMOFD_02032 | -
AACPS1: Acyl-[acyl-carrier-protein] synthetase (n-C14:0) | Acyl carrier protein + ATP + Tetradecanoate (n-C14:0) -> AMP + Myristoyl-ACP (n-C14:0ACP) + Diphosphate | cytosol | 6.2.1.20 | COMOFD_04056 | -
AACPS3: Acyl-[acyl-carrier-protein] synthetase  (n-C16:0) | Acyl carrier protein + ATP + Hexadecanoate (n-C16:0) -> AMP + Palmitoyl-ACP (n-C16:0ACP) + Diphosphate | cytosol | 6.2.1.20 | COMOFD_04056 | -
FA160ACPHi: Fatty-acyl-ACP hydrolase | H2O + Palmitoyl-ACP (n-C16:0ACP) -> Acyl carrier protein + H+ + Hexadecanoate (n-C16:0) | cytosol | 3.1.2.14 | COMOFD_00636 or COMOFD_02032 | -
AACPS5: Acyl-[acyl-carrier-protein] synthetase  (n-C18:1) | Acyl carrier protein + ATP + Octadecenoate (n-C18:1) -> AMP + Cis-octadec-11-enoyl-[acyl-carrier protein] (n-C18:1) + Diphosphate | cytosol | - | COMOFD_04056 | -
AACPS8: Acyl-[acyl-carrier-protein] synthetase  (n-C10:0) | Acyl carrier protein + ATP + Decanoate (n-C10:0) -> AMP + Decanoyl-ACP (n-C10:0ACP) + Diphosphate | cytosol | 6.2.1.20 | COMOFD_04056 | -
FA100ACPHi: Fatty-acyl-ACP hydrolase | Decanoyl-ACP (n-C10:0ACP) + H2O -> Acyl carrier protein + Decanoate (n-C10:0) + H+ | cytosol | 3.1.2.21 | COMOFD_00636 | -
EAR140y: Enoyl-[acyl-carrier-protein] reductase (NADPH) (n-C14:0) | H+ + NADPH + Trans-Tetradec-2-enoyl-[acyl-carrier protein] -> Myristoyl-ACP (n-C14:0ACP) + NADP+ | cytosol | 2.3.1.86 | COMOFD_02129 | -
3OAR40: 3-oxoacyl-[acyl-carrier-protein] reductase (n-C4:0) | Acetoacetyl-ACP + H+ + NADPH <-> (3R)-3-Hydroxyacyl-[acyl-carrier protein] + NADP+ | cytosol | 1.1.1.100 | COMOFD_03887 or COMOFD_03892 or COMOFD_03895 or COMOFD_04057 or COMOFD_04417 or COMOFD_06117 | -
3HAD40: 3-hydroxyacyl-[acyl-carrier-protein] dehydratase (n-C4:0) | (3R)-3-Hydroxyacyl-[acyl-carrier protein] -> But-2-enoyl-[acyl-carrier protein] + H2O | cytosol | 4.2.1.58 | COMOFD_00507 or COMOFD_04131 | -
ALAALAr: D-alanine-D-alanine ligase (reversible) | 2 D-Alanine + ATP <-> ADP + D-Alanyl-D-alanine + H+ + Phosphate | cytosol | 6.3.2.4 | COMOFD_04528 or COMOFD_04614 | -
UGMDDS: UDP-N-acetylmuramoyl-L-alanyl-D-glutamyl-meso-2,6-diaminopimeloyl-D-alanyl-D-alanine synthetase | D-Alanyl-D-alanine + ATP + UDP-N-acetylmuramoyl-L-alanyl-D-gamma-glutamyl-meso-2,6-diaminopimelate -> ADP + H+ + Phosphate + UDP-N-acetylmuramoyl-L-alanyl-D-glutamyl-meso-2,6-diaminopimeloyl-D-alanyl-D-alanine | cytosol | 6.3.2.10 | COMOFD_04534 | -
PAPPT3: Phospho-N-acetylmuramoyl-pentapeptide-transferase (meso-2,6-diaminopimelate) | Undecaprenyl phosphate + UDP-N-acetylmuramoyl-L-alanyl-D-glutamyl-meso-2,6-diaminopimeloyl-D-alanyl-D-alanine -> Undecaprenyl-diphospho-N-acetylmuramoyl-L-alanyl-D-glutamyl-meso-2,6-diaminopimeloyl-D-alanyl-D-alanine + UMP | cytosol | 2.7.8.13 | COMOFD_04533 | -
UAGPT3: UDP-N-acetylglucosamine-N-acetylmuramyl-(pentapeptide)pyrophosphoryl-undecaprenol N-acetylglucosamine transferase | UDP-N-acetyl-D-glucosamine + Undecaprenyl-diphospho-N-acetylmuramoyl-L-alanyl-D-glutamyl-meso-2,6-diaminopimeloyl-D-alanyl-D-alanine -> H+ + Undecaprenyl-diphospho-N-acetylmuramoyl-(N-acetylglucosamine)-L-ala-D-glu-meso-2,6-diaminopimeloyl-D-ala-D-ala + UDP | cytosol | 2.4.1.227 | COMOFD_04530 | -
ETHAAL: Ethanolamine ammonia-lyase | Ethanolamine -> Acetaldehyde + Ammonium | cytosol | 4.3.1.7 | COMOFD_04845 and COMOFD_04846 | -
FACOAL100t2pp: Fatty-acid-CoA ligase (decanoate transport via vectoral Co-A coupling) | ATP [cytosol] + CoA [cytosol] + Decanoate (n-C10:0) [periplasm] + H+ [periplasm] -> AMP [cytosol] + Decanoyl-CoA (n-C10:0CoA) [cytosol] + H+ [cytosol] + Diphosphate [cytosol] | several | - | COMOFD_02040 or COMOFD_02713 or COMOFD_03454 or COMOFD_03874 or COMOFD_04262 or COMOFD_04263 | -
FACOAE100: Fatty-acid-CoA thioesterase (decanoate) | Decanoyl-CoA (n-C10:0CoA) + H2O -> CoA + Decanoate (n-C10:0) + H+ | cytosol | 3.1.2.2 | COMOFD_03950 or COMOFD_04771 | -
FACOAL120t2pp: Fatty-acid-CoA ligase (dodecanoate transport via vectoral Co-A coupling) | ATP [cytosol] + CoA [cytosol] + Dodecanoate (n-C12:0) [periplasm] + H+ [periplasm] -> AMP [cytosol] + Dodecanoyl-CoA (n-C12:0CoA) [cytosol] + H+ [cytosol] + Diphosphate [cytosol] | several | - | COMOFD_02040 or COMOFD_02713 or COMOFD_03454 or COMOFD_03874 or COMOFD_04262 or COMOFD_04263 | -
FACOAE120: Fatty-acid-CoA thioesterase (dodecanoate) | Dodecanoyl-CoA (n-C12:0CoA) + H2O -> CoA + Dodecanoate (n-C12:0) + H+ | cytosol | 3.1.2.2 | COMOFD_03950 or COMOFD_04771 | -
FACOAL140t2pp: Fatty-acid-CoA ligase (tetradecanoate transport via vectoral Co-A coupling) | ATP [cytosol] + CoA [cytosol] + H+ [periplasm] + Tetradecanoate (n-C14:0) [periplasm] -> AMP [cytosol] + H+ [cytosol] + Diphosphate [cytosol] + Tetradecanoyl-CoA (n-C14:0CoA) [cytosol] | several | - | COMOFD_02040 or COMOFD_02713 or COMOFD_03454 or COMOFD_03874 or COMOFD_04262 or COMOFD_04263 | -
FACOAE140: Fatty-acid-CoA thioesterase (tetradecanoate) | H2O + Tetradecanoyl-CoA (n-C14:0CoA) -> CoA + H+ + Tetradecanoate (n-C14:0) | cytosol | 3.1.2.2 | COMOFD_03950 or COMOFD_04771 or COMOFD_05564 | -
FACOAL141t2pp: Fatty-acid-CoA ligase (tetradecenoate transport via vectoral Co-A coupling) | ATP [cytosol] + CoA [cytosol] + H+ [periplasm] + Tetradecenoate (n-C14:1) [periplasm] -> AMP [cytosol] + H+ [cytosol] + Diphosphate [cytosol] + Tetradecenoyl-CoA (n-C14:1CoA) [cytosol] | several | - | COMOFD_02040 or COMOFD_02713 or COMOFD_03454 or COMOFD_03874 or COMOFD_04262 or COMOFD_04263 | -
FACOAE141: Fatty-acid-CoA thioesterase (tetradecenoate) | H2O + Tetradecenoyl-CoA (n-C14:1CoA) -> CoA + H+ + Tetradecenoate (n-C14:1) | cytosol | - | COMOFD_03950 or COMOFD_04771 | -
FACOAL160t2pp: Fatty-acid-CoA ligase (hexadecanoate transport via vectoral Co-A coupling) | ATP [cytosol] + CoA [cytosol] + H+ [periplasm] + Hexadecanoate (n-C16:0) [periplasm] -> AMP [cytosol] + H+ [cytosol] + Palmitoyl-CoA (n-C16:0CoA) [cytosol] + Diphosphate [cytosol] | several | - | COMOFD_02040 or COMOFD_02713 or COMOFD_03454 or COMOFD_03874 or COMOFD_04262 or COMOFD_04263 | -
FACOAE160: Fatty-acid-CoA thioesterase (hexadecanoate) | H2O + Palmitoyl-CoA (n-C16:0CoA) -> CoA + H+ + Hexadecanoate (n-C16:0) | cytosol | 3.1.2.2, 3.1.2.22 | COMOFD_03950 or COMOFD_04771 or COMOFD_04973 or COMOFD_05564 | -
FACOAL161t2pp: Fatty-acid-CoA ligase (hexadecenoate transport via vectoral Co-A coupling) | ATP [cytosol] + CoA [cytosol] + H+ [periplasm] + Hexadecenoate (n-C16:1) [periplasm] -> AMP [cytosol] + H+ [cytosol] + Hexadecenoyl-CoA (n-C16:1CoA) [cytosol] + Diphosphate [cytosol] | several | - | COMOFD_02040 or COMOFD_02713 or COMOFD_03454 or COMOFD_03874 or COMOFD_04262 or COMOFD_04263 | -
FACOAE161: Fatty-acid-CoA thioesterase (hexadecenoate) | H2O + Hexadecenoyl-CoA (n-C16:1CoA) -> CoA + H+ + Hexadecenoate (n-C16:1) | cytosol | - | COMOFD_03950 or COMOFD_04771 or COMOFD_05564 | -
FACOAL180t2pp: Fatty-acid-CoA ligase (octadecanoate transport via vectoral Co-A coupling) | ATP [cytosol] + CoA [cytosol] + H+ [periplasm] + Octadecanoate (n-C18:0) [periplasm] -> AMP [cytosol] + H+ [cytosol] + Diphosphate [cytosol] + Stearoyl-CoA (n-C18:0CoA) [cytosol] | several | - | COMOFD_02040 or COMOFD_02713 or COMOFD_03454 or COMOFD_03874 or COMOFD_04262 or COMOFD_04263 | -
FACOAE180: Fatty-acid-CoA thioesterase (octadecanoate) | H2O + Stearoyl-CoA (n-C18:0CoA) -> CoA + H+ + Octadecanoate (n-C18:0) | cytosol | 3.1.2.2 | COMOFD_03950 or COMOFD_04771 | -
FACOAL181t2pp: Fatty-acid-CoA ligase (octadecenoate transport via vectoral Co-A coupling) | ATP [cytosol] + CoA [cytosol] + H+ [periplasm] + Octadecenoate (n-C18:1) [periplasm] -> AMP [cytosol] + H+ [cytosol] + Octadecenoyl-CoA (n-C18:1CoA) [cytosol] + Diphosphate [cytosol] | several | - | COMOFD_02040 or COMOFD_02713 or COMOFD_03454 or COMOFD_03874 or COMOFD_04262 or COMOFD_04263 | -
FACOAE181: Fatty-acid-CoA thioesterase (octadecenoate) | H2O + Octadecenoyl-CoA (n-C18:1CoA) -> CoA + H+ + Octadecenoate (n-C18:1) | cytosol | - | COMOFD_03950 or COMOFD_04771 | -
FACOAL60t2pp: Fatty-acid-CoA ligase (hexanoate transport via vectoral Co-A coupling) | ATP [cytosol] + CoA [cytosol] + H+ [periplasm] + Hexanoate (n-C6:0) [periplasm] -> AMP [cytosol] + H+ [cytosol] + Hexanoyl-CoA (n-C6:0CoA) [cytosol] + Diphosphate [cytosol] | several | - | COMOFD_02040 or COMOFD_02713 or COMOFD_03454 or COMOFD_03874 or COMOFD_04262 or COMOFD_04263 | -
FACOAE60: Fatty-acid-CoA thioesterase (hexanoate) | H2O + Hexanoyl-CoA (n-C6:0CoA) -> CoA + H+ + Hexanoate (n-C6:0) | cytosol | - | COMOFD_03950 or COMOFD_04771 | -
FACOAL80t2pp: Fatty-acid-CoA ligase (octanoate transport via vectoral Co-A coupling) | ATP [cytosol] + CoA [cytosol] + H+ [periplasm] + Octanoate (n-C8:0) [periplasm] -> AMP [cytosol] + H+ [cytosol] + Octanoyl-CoA (n-C8:0CoA) [cytosol] + Diphosphate [cytosol] | several | - | COMOFD_02040 or COMOFD_02713 or COMOFD_03454 or COMOFD_03874 or COMOFD_04262 or COMOFD_04263 | -
FACOAE80: Fatty-acid-CoA thioesterase (octanoate) | H2O + Octanoyl-CoA (n-C8:0CoA) -> CoA + H+ + Octanoate (n-C8:0) | cytosol | - | COMOFD_03950 or COMOFD_04771 | -
G1PACT: Glucosamine-1-phosphate N-acetyltransferase | Acetyl-CoA + D-Glucosamine 1-phosphate -> N-Acetyl-D-glucosamine 1-phosphate + CoA + H+ | cytosol | 2.3.1.157, 2.3.1.4 | COMOFD_05599 | -
UAGDP: UDP-N-acetylglucosamine diphosphorylase | N-Acetyl-D-glucosamine 1-phosphate + H+ + UTP -> Diphosphate + UDP-N-acetyl-D-glucosamine | cytosol | 2.7.7.23 | COMOFD_05599 | -
UAGCVT: UDP-N-acetylglucosamine 1-carboxyvinyltransferase | Phosphoenolpyruvate + UDP-N-acetyl-D-glucosamine -> Phosphate + UDP-N-acetyl-3-O-(1-carboxyvinyl)-D-glucosamine | cytosol | 2.5.1.7 | COMOFD_00186 | -
UAPGR: UDP-N-acetylenolpyruvoylglucosamine reductase | H+ + NADPH + UDP-N-acetyl-3-O-(1-carboxyvinyl)-D-glucosamine -> NADP+ + UDP-N-acetylmuramate | cytosol | 1.3.1.98 | COMOFD_03038 or COMOFD_04071 | -
UAMAS: UDP-N-acetylmuramoyl-L-alanine synthetase | L-Alanine + ATP + UDP-N-acetylmuramate -> ADP + H+ + Phosphate + UDP-N-acetylmuramoyl-L-alanine | cytosol | 6.3.2.8 | COMOFD_04529 or COMOFD_04841 | -
UAMAGS: UDP-N-acetylmuramoyl-L-alanyl-D-glutamate synthetase | ATP + D-Glutamate + UDP-N-acetylmuramoyl-L-alanine -> ADP + H+ + Phosphate + UDP-N-acetylmuramoyl-L-alanyl-D-glutamate | cytosol | 6.3.2.9 | COMOFD_04532 | -
UAAGDS: UDP-N-acetylmuramoyl-L-alanyl-D-glutamyl-meso-2,6-diaminopimelate synthetase | Meso-2,6-Diaminoheptanedioate + ATP + UDP-N-acetylmuramoyl-L-alanyl-D-glutamate -> ADP + H+ + Phosphate + UDP-N-acetylmuramoyl-L-alanyl-D-gamma-glutamyl-meso-2,6-diaminopimelate | cytosol | 6.3.2.13 | COMOFD_04535 | -
GALUi: UTP-glucose-1-phosphate uridylyltransferase (irreversible) | D-Glucose 1-phosphate + H+ + UTP -> Diphosphate + UDPglucose | cytosol | 2.7.7.64, 2.7.7.9 | COMOFD_02767 | -
GF6PTA: Glutamine-fructose-6-phosphate transaminase | D-Fructose 6-phosphate + L-Glutamine -> D-Glucosamine 6-phosphate + L-Glutamate | cytosol | 2.6.1.16 | COMOFD_00372 or COMOFD_05597 | -
PGAMT: Phosphoglucosamine mutase | D-Glucosamine 1-phosphate <-> D-Glucosamine 6-phosphate | cytosol | 5.4.2.10 | COMOFD_00074 or COMOFD_05494 | -
GLUR: Glutamate racemase | D-Glutamate <-> L-Glutamate | cytosol | 5.1.1.3 | COMOFD_04596 | -
MI1PP: Myo-inositol 1-phosphatase | H2O + 1D-myo-Inositol 1-phosphate -> Myo-Inositol + Phosphate | cytosol | 3.1.3.25 | COMOFD_00330 or COMOFD_03938 or COMOFD_05430 | -
UDCPDP: Undecaprenyl-diphosphatase | H2O + Undecaprenyl diphosphate -> H+ + Phosphate + Undecaprenyl phosphate | cytosol | - | COMOFD_02681 | -
GDPMNP: GDP-mannose phyrophosphatase | GDP-D-mannose + H2O -> GMP + 2 H+ + D-Mannose 1-phosphate | cytosol | 3.6.1.-, 3.6.1.21 | COMOFD_03342 | -
MAN1PT2: Mannose-1-phosphate guanylyltransferase (GDP) | GDP + H+ + D-Mannose 1-phosphate -> GDP-D-mannose + Phosphate | cytosol | 2.7.7.22 | COMOFD_03720 or COMOFD_04509 or COMOFD_04986 | -